Methylglyoxal Metabolism in Achromobacter xylosoxidans
Subsystem of Achromobacter xylosoxidans G1413 (cristalzucsd/Achromobacter_xylosoxidans), a genome-scale metabolic model of Achromobacter xylosoxidans. It holds 6 reactions and 8 genes.
The model file names no subsystems; reactions are grouped by the subsystem or pathway that their identifiers have in BiGG, VMH, KEGG or MetaCyc, so a group may be only a fragment of its pathway.

1. Methylglyoxal synthase, EC 4.2.3.3
   Dihydroxyacetone phosphate -> Phosphate + Methylglyoxal  (cytoplasm)
   Genes: fig|222.441.peg.4668

2. Lactoylglutathione lyase, EC 4.4.1.5
   Reduced glutathione + Methylglyoxal -> (R)-S-Lactoylglutathione  (cytoplasm)
   Genes: fig|222.441.peg.6819

3. Hydroxyacylglutathione hydrolase, EC 3.1.2.6
   (R)-S-Lactoylglutathione + H2O -> H+ + Reduced glutathione + D-Lactate  (cytoplasm)
   Genes: fig|222.441.peg.90

4. Aldose reductase (methylglyoxal), EC 1.1.1.-
   H+ + Methylglyoxal + NADPH -> NADP+ + Acetol cytosol  (cytoplasm)
   Genes: fig|222.441.peg.2040 or fig|222.441.peg.2871 or fig|222.441.peg.2509

5. D-Lactaldehyde:NAD+ 1-oxidoreductase, EC 1.1.1.79, 1.1.1.78
   H+ + Methylglyoxal + NADH -> NAD+ + D-Lactaldehyde  (cytoplasm)
   Genes: fig|222.441.peg.5196

6. Aldose reductase (methylglyoxal) (nadh)
   H+ + Methylglyoxal + NADH -> NAD+ + Acetol cytosol  (cytoplasm)
   Genes: fig|222.441.peg.2277

Genes: fig|222.441.peg.4668, fig|222.441.peg.6819, fig|222.441.peg.90, fig|222.441.peg.2040, fig|222.441.peg.2871, fig|222.441.peg.2509, fig|222.441.peg.5196, fig|222.441.peg.2277